Path2Models BMID000000142755: Nitrogen metabolism
Organism: Mannheimia haemolytica USDA-ARS-USMARC-183
16 reactions and 9 genes.
The model assigns no subsystems; reactions are grouped by the KEGG pathway of their KEGG reaction, so a group may be only a fragment of its pathway. Arrows are two-way because the pipeline did not curate directions.

reaction | equation | compartment | EC | gene rule | PMID
L-Glutamate:ammonia ligase (ADP-forming) | H(+) + L-glutamine zwitterion + ADP + phosphate <-> NH4(+) + ATP + L-glutamate | intracellular | 6.3.1.2 | D650_2540 | -
L-Glutamate:NADP+ oxidoreductase (deaminating) | H2O + NADP(+) + L-glutamate <-> H(+) + NH4(+) + 2-oxoglutarate + NADPH | intracellular | 1.4.1.13, 1.4.1.2, 1.4.1.3, 1.4.1.4 | D650_15120 | -
L-glutamate:NAD+ oxidoreductase (deaminating) | H2O + NAD(+) + L-glutamate <-> H(+) + NADH(2-) + NH4(+) + 2-oxoglutarate | intracellular | 1.4.1.2, 1.4.1.3, 1.4.1.4 | D650_15120 | -
L-glutamate:NAD+ oxidoreductase (transaminating) | H(+) + NADH(2-) + 2-oxoglutarate + L-glutamine zwitterion <-> NAD(+) + 2 L-glutamate | intracellular | 1.4.1.14 | D650_15120 | -
L-Glutamate:NADP+ oxidoreductase (transaminating) | H(+) + 2-oxoglutarate + L-glutamine zwitterion + NADPH <-> NADP(+) + 2 L-glutamate | intracellular | 1.4.1.13 | D650_15120 | -
nitrite:NADP+ oxidoreductase | H(+) + nitrate + NADPH <-> nitrite + H2O + NADP(+) | intracellular | 1.7.1.1, 1.7.1.2, 1.7.1.3 | D650_24680 or D650_24710 | -
Nitrite reductase (NAD(P)H) | 5 H(+) + nitrite + 3 NADPH <-> NH4(+) + 2 H2O + 3 NADP(+) | intracellular | 1.7.1.4 | D650_22520 | -
ammonia:ferricytochrome-c oxidoreductase | 6 H(+) + nitrite + 6 ferrocytochrome c <-> NH4(+) + 2 H2O + 6 ferricytochrome c | intracellular | 1.7.2.2 | D650_22520 | -
Reduced flavodoxin:dinitrogen oxidoreductase (ATP-hydrolysing) | H2O + ATP + 6 a reduced flavodoxin + dinitrogen <-> 2 NH4(+) + 6 an oxidized flavodoxin + ADP + phosphate | intracellular | 1.19.6.1 | D650_5870 | -
reduced ferredoxin:dinitrogen oxidoreductase (ATP-hydrolysing) | 8 H(+) + 8 reduced ferredoxin + 16 H2O + 16 ATP + dinitrogen <-> 2 NH4(+) + 8 oxidized ferredoxin + 16 ADP + 16 phosphate + H2 | intracellular | 1.18.6.1 | D650_5870 | -
nitrite:ferredoxin oxidoreductase | nitrite + 2 oxidized ferredoxin + H2O <-> 2 reduced ferredoxin + nitrate | intracellular | 1.7.7.2 | D650_24680 or D650_24710 | -
Ammonia:ferredoxin oxidoreductase | 7 H(+) + nitrite + 6 reduced ferredoxin <-> NH4(+) + 6 oxidized ferredoxin + 2 H2O | intracellular | 1.7.7.1 | D650_22520 | -
NIRBD-RXN.c | 5 H(+) + 3 NADH(2-) + nitrite <-> NH4(+) + 2 H2O + 3 NAD(+) | intracellular | 1.6.6.-, 1.7.1.4 | D650_22520 | -
nitrite:NAD+ oxidoreductase | H(+) + NADH(2-) + nitrate <-> nitrite + H2O + NAD(+) | intracellular | 1.17.3.2, 1.7.1.1, 1.7.1.2 | D650_24680 or D650_24710 | -
nitrite:acceptor oxidoreductase | nitrite + H2O + an oxidized electron acceptor <-> nitrate + AH2 | intracellular | 1.7.99.4 | D650_24680 or D650_24710 | -
carbonate hydro-lyase (carbon-dioxide-forming) | H(+) + bicarbonate <-> CO(2) + H2O | intracellular | 1.6.5.4, 4.2.1.1 | D650_11140 or D650_18500 or D650_18510 | -